De Novo Triacylglycerol Biosynthesis TG(10:0/13:0/15:0) (SMP0101168, PW102208)

Organism: Mus musculus
Category: Metabolic

Description:
A triglyceride (TG, triacylglycerol, TAG, or triacylglyceride) is an ester derived from glycerol and three fatty acids. Triglycerides are the main constituents of body fat in humans and other animals, as well as vegetable fat. They are also present in the blood to enable the bidirectional transference of adipose fat and blood glucose from the liver, and are a major component of human skin oils (Wikipedia). De novo biosynthesis of triglycerides is also known as the phosphatidic acid pathway, and it is mainly associated with the liver and adipose tissue. All membrane-localized enzymes are coloured dark green in the image. First, dihydroxyacetone phosphate (or glycerone phosphate) from glycolysis is used by the cytosolic enzyme glycerol-3-phosphate dehydrogenase [NAD(+)] to synthesize sn-glycerol 3-phosphate. Second, the mitochondrial outer membrane enzyme glycerol-3-phosphate acyltransferase esterifies an acyl-group to the sn-1 position of sn-glycerol 3-phosphate to form 1-acyl-sn-glycerol 3-phosphate (lysophosphatidic acid or LPA). The next three steps are localized to the endoplasmic reticulum membrane. The enzyme 1-acyl-sn-glycerol-3-phosphate acyltransferase converts LPA into phosphatidic acid (1,2-diacyl-sn-glycerol 3-phosphate) by esterifying an acyl-group to the sn-2 position of the glycerol backbone. Next, magnesium-dependent phosphatidate phosphatase catalyzes the conversion of phosphatidic acid into diacylglycerol. Last, the enzyme diacylglycerol O-acyltransferase synthesizes triacylglycerol from diacylglycerol and a fatty acyl-CoA.

Reactions:
1. NADH + Dihydroxyacetone phosphate + Hydrogen Ion => NAD + Glycerol 3-phosphate; catalysed by Glycerol-3-phosphate dehydrogenase [NAD(+)], cytoplasmic (Gpd1)
2. Decanoyl-CoA + Glycerol 3-phosphate => Coenzyme A + LPA(10:0/0:0); catalysed by Glycerol-3-phosphate acyltransferase 1, mitochondrial (Gpam)
3. Transport: LPA(10:0/0:0) [Mitochondrial Outer Membrane] => LPA(10:0/0:0) [Endoplasmic Reticulum Membrane]
4. Tridecanoyl-CoA + LPA(10:0/0:0) => Coenzyme A + PA(10:0/13:0); catalysed by 1-acyl-sn-glycerol-3-phosphate acyltransferase beta (Agpat2)
5. Water + PA(10:0/13:0) => DG(10:0/13:0/0:0) + Phosphate; catalysed by Phosphatidate phosphatase LPIN1 (Lpin1)
6. DG(10:0/13:0/0:0) + Pentadecanoyl-CoA => Coenzyme A + TG(10:0/13:0/15:0); catalysed by Diacylglycerol O-acyltransferase 1 (Dgat1)

Linked pathways:
Glycolysis via Dihydroxyacetone phosphate

Proteins:
Diacylglycerol O-acyltransferase 1 (Dgat1, Q9Z2A7); Glycerol-3-phosphate acyltransferase 1, mitochondrial (Gpam, Q61586); Phosphatidate phosphatase LPIN1 (Lpin1, Q91ZP3); 1-acyl-sn-glycerol-3-phosphate acyltransferase beta (Agpat2, Q8K3K7); Glycerol-3-phosphate dehydrogenase [NAD(+)], cytoplasmic (Gpd1, P13707)

Metabolites:
Coenzyme A; DG(10:0/13:0/0:0); Decanoyl-CoA; Dihydroxyacetone phosphate; Glycerol 3-phosphate; Hydrogen Ion; LPA(10:0/0:0); NAD; NADH; PA(10:0/13:0); Pentadecanoyl-CoA; Phosphate; TG(10:0/13:0/15:0); Tridecanoyl-CoA; Water